Sulfur metabolism in Akkermansia muciniphila
Subsystem of 239935.2189 (emmamglass/ProbioticsAndWomensHealth), a genome-scale metabolic model of Akkermansia muciniphila. It holds 5 reactions and 4 genes.
The model file names no subsystems; reactions are grouped by the subsystem or pathway that their identifiers have in BiGG, VMH, KEGG or MetaCyc, so a group may be only a fragment of its pathway.
Identifiers like sutt:SUTMEG_13960 are KEGG genes, often of other species, which seem to stand in for this genome's matching genes.

1. dimethyl sulfide:menaquinone oxidoreductase, EC 1.8.5.3
   Methyl sulfide + H2O + mql7 ⇌ DMSO + Menaquinol  (cytosol)
   Genes: sutt:SUTMEG_13960

2. Phosphoadenylyl-Sulfate Reductase (Thioredoxin), EC 1.8.4.8
   3-phosphoadenylylsulfate + trdrd ⇌ Adenosine 3-5-bisphosphate + H+ + Sulfite + trdox  (cytosol)
   Genes: amu:Amuc_1300

3. alkanesulfonate, reduced-FMN:oxygen oxidoreductase, EC 1.14.14.5
   Alkanesulfonate + FMNH2 + O2 ⇌ H2O + FMN + Sulfite + RCHO  (cytosol)
   Genes: pam:PANA_1376

4. 3'-Phospho-5'-Adenylyl Sulfate 3'-Phosphohydrolase, EC 3.1.3.7
   H2O + 3-phosphoadenylylsulfate → Phosphate + APS  (cytosol)
   Genes: amu:Amuc_0750

5. L-Homocysteine Hydrogen-Sulfide-Lyase (Deaminating; 2-Oxobutanoate-Forming), EC 4.4.1.2
   H2O + Homocysteine → NH3 + H+ + 2-Oxobutyrate + H2S  (cytosol)